AGORA2 Salmonella enterica subsp enterica serovar Agona str 55 U 08: Zeatin biosynthesis
Organism: Salmonella enterica subsp enterica serovar Agona str 55 U 08
3 reactions and 3 genes.

1. 2-Isopentenyl-diphosphate:ATP delta2-isopentenyltransferase
   ATP + Dimethylallyl diphosphate + H+ <-> Isopentenyladenosine-5-triphosphate + Diphosphate  (cytosol)
   Genes: SA55_RS19405 or WP_000764711.1

2. O-Acetyl-L-serine acetate-lyase (adding N6-substituted adenine)
   O-Acetyl-L-serine + trans-Zeatin <-> Acetate + H+ + Lupinate  (cytosol)
   Genes: WP_001109234.1

3. 2-Isopentenyl-diphosphate:ADP delta2-isopentenyltransferase
   ADP + Dimethylallyl diphosphate + H+ <-> Isopnetenyladenosine-5-diphosphate + Diphosphate  (cytosol)
   Genes: SA55_RS19405 or WP_000764711.1

Genes: SA55_RS19405, WP_000764711.1, WP_001109234.1